Galactose metabolism in Ruminococcus sp. CAG:488
Subsystem of 1262959.0 (lanl/friendlyNets), a genome-scale metabolic model of Ruminococcus sp. CAG:488. It holds 7 reactions and 9 genes.
The model file names no subsystems; reactions are grouped by the subsystem or pathway that their identifiers have in BiGG, VMH, KEGG or MetaCyc, so a group may be only a fragment of its pathway.

- D-Tagatose 6-phosphate + ATP -> D-Tagatose 1,6-biphosphate + ADP + H+ in the cytosol. ATP:D-tagatose-6-phosphate 1-phosphotransferase (EC 2.7.1.11, 2.7.1.144, 2.7.1.56), encoded by CDA18827.1.
- UDP-glucose <-> UDP-galactose in the cytosol. UDPglucose 4-epimerase (EC 5.1.3.2), encoded by CDA19449.1 or CDA20734.1 or CDA19804.1 or CDA19265.1.
- Stachyose + H2O -> Galactose + Melitose in the cytosol. a-galactosidase (stachyose) (EC 3.2.1.22), encoded by CDA20424.1 or CDA19149.1 or CDA20524.1.
- H2O + Melibiose <-> D-Glucose + Galactose in the cytosol. melibiose galactohydrolase (EC 3.2.1.22), encoded by CDA20424.1 or CDA19149.1 or CDA20524.1.
- ATP + Galactose -> D-Galactose 1-phosphate + ADP + H+ in the cytosol. ATP:D-galactose 1-phosphotransferase (EC 2.7.1.6), encoded by CDA18889.1.
- Melitose + H2O -> Sucrose + Galactose in the cytosol. Raffinose galactohydrolase (EC 3.2.1.22), encoded by CDA20424.1 or CDA19149.1 or CDA20524.1.
- Manninotriose + H2O -> Galactose + Melibiose in the cytosol. rxn03838 (EC 3.2.1.22), encoded by CDA20424.1 or CDA19149.1 or CDA20524.1.